Carnitine shuttle (cytosolic) in Homo sapiens
Subsystem of blankName (saracardoso/Metabolic_Models), a genome-scale metabolic model of Homo sapiens. It holds 56 reactions and 3 genes.

1. MAR02591, EC 2.3.1.21
   CoA + O-acetylcarnitine -> acetyl-CoA + L-carnitine  (cytosol)
   Genes: CPT1A or CPT1C or CPT1B
   Evidence: PMID 14598172, 2351134, 6361812, 8132483 Closed in the default model.

2. MAR00159, EC 2.3.1.21
   butyryl-CoA + L-carnitine <-> CoA + O-butanoylcarnitine  (cytosol)
   Genes: CPT1A or CPT1C or CPT1B
   Evidence: PMID 12133002, 4475632, 5810070

3. MAR02605, EC 2.3.1.21
   CoA + tridecanoylcarnitine <-> L-carnitine + tridecanoyl-CoA  (cytosol)
   Genes: CPT1A or CPT1C or CPT1B

4. MAR02611, EC 2.3.1.21
   (9E)-tetradecenoyl-CoA + L-carnitine <-> CoA + tetradecenoylcarnitine(5)  (cytosol)
   Genes: CPT1A or CPT1C or CPT1B

5. MAR02614, EC 2.3.1.21
   (7Z)-tetradecenoyl-CoA + L-carnitine <-> CoA + tetradecenoylcarnitine(7)  (cytosol)
   Genes: CPT1A or CPT1C or CPT1B

6. MAR02620, EC 2.3.1.21
   5-tetradecenoyl-CoA + L-carnitine <-> CoA + tetradecenoylcarnitine(9)  (cytosol)
   Genes: CPT1A or CPT1C or CPT1B

7. MAR02623, EC 2.3.1.21
   CoA + pentadecanoylcarnitine <-> L-carnitine + pentadecanoyl-CoA  (cytosol)
   Genes: CPT1A or CPT1C or CPT1B

8. MAR02626, EC 2.3.1.21
   CoA + L-palmitoylcarnitine <-> L-carnitine + palmitoyl-CoA  (cytosol)
   Genes: CPT1A or CPT1C or CPT1B
   Evidence: PMID 1735445, 1988962, 2355017, 6361812, 7892212, 14517221, 9691089, 11790793, 14711372, 11356169, 9344464

9. MAR02633, EC 2.3.1.21
   7-hexadecenoyl-CoA + L-carnitine <-> CoA + hexadecenoylcarnitine(9)  (cytosol)
   Genes: CPT1A or CPT1C or CPT1B

10. MAR02636, EC 2.3.1.21
   CoA + palmitoleoyl-carnitine <-> L-carnitine + palmitoleoyl-CoA  (cytosol)
   Genes: CPT1A or CPT1C or CPT1B
   Evidence: PMID 1735445, 1988962, 2355017, 6361812, 7892212

11. MAR02642, EC 2.3.1.21
   CoA + heptadecanoylcarnitine <-> heptadecanoyl-CoA + L-carnitine  (cytosol)
   Genes: CPT1A or CPT1C or CPT1B

12. MAR02648, EC 2.3.1.21
   (10Z)-heptadecenoyl-CoA + L-carnitine <-> CoA + heptadecenoylcarnitine(7)  (cytosol)
   Genes: CPT1A or CPT1C or CPT1B

13. MAR02651, EC 2.3.1.21
   9-heptadecenoyl-CoA + L-carnitine <-> CoA + heptadecenoylcarnitine(8)  (cytosol)
   Genes: CPT1A or CPT1C or CPT1B

14. MAR02654, EC 2.3.1.21
   CoA + stearoylcarnitine <-> L-carnitine + stearoyl-CoA  (cytosol)
   Genes: CPT1A or CPT1C or CPT1B

15. MAR02657, EC 2.3.1.21
   (13Z)-octadecenoyl-CoA + L-carnitine <-> CoA + octadecenoylcarnitine(5)  (cytosol)
   Genes: CPT1A or CPT1C or CPT1B

16. MAR02660, EC 2.3.1.21
   CoA + octadecenoylcarnitine(7) <-> cis-vaccenoyl-CoA + L-carnitine  (cytosol)
   Genes: CPT1A or CPT1C or CPT1B

17. MAR02663, EC 2.3.1.21
   CoA + L-oleoylcarnitine <-> L-carnitine + oleoyl-CoA  (cytosol)
   Genes: CPT1A or CPT1C or CPT1B
   Evidence: PMID 1735445, 1988962, 2355017, 6361812, 7892212

18. MAR02666, EC 2.3.1.21
   (9E)-octadecenoyl-CoA + L-carnitine <-> (9E)-octadecenoylcarnitine + CoA  (cytosol)
   Genes: CPT1A or CPT1C or CPT1B

19. MAR02669, EC 2.3.1.21
   (7Z)-octadecenoyl-CoA + L-carnitine <-> CoA + octadecenoylcarnitine(11)  (cytosol)
   Genes: CPT1A or CPT1C or CPT1B

20. MAR02672, EC 2.3.1.21
   (6Z,9Z)-octadecadienoyl-CoA + L-carnitine <-> (6Z,9Z)-octadecadienoylcarnitine + CoA  (cytosol)
   Genes: CPT1A or CPT1C or CPT1B

21. MAR02675, EC 2.3.1.21
   CoA + nonadecanoylcarnitine <-> L-carnitine + nonadecanoyl-CoA  (cytosol)
   Genes: CPT1A or CPT1C or CPT1B

22. MAR02678, EC 2.3.1.21
   CoA + eicosanoylcarnitine <-> eicosanoyl-CoA + L-carnitine  (cytosol)
   Genes: CPT1A or CPT1C or CPT1B

23. MAR02681, EC 2.3.1.21
   (13Z)-eicosenoyl-CoA + L-carnitine <-> CoA + eicosenoylcarnitine(7)  (cytosol)
   Genes: CPT1A or CPT1C or CPT1B

24. MAR02684, EC 2.3.1.21
   (11Z)-eicosenoyl-CoA + L-carnitine <-> CoA + eicosenoylcarnitine(9)  (cytosol)
   Genes: CPT1A or CPT1C or CPT1B

25. MAR02687, EC 2.3.1.21
   9-eicosenoyl-CoA + L-carnitine <-> CoA + eicosenoylcarnitine(11)  (cytosol)
   Genes: CPT1A or CPT1C or CPT1B

26. MAR02690, EC 2.3.1.21
   (8Z,11Z)-eicosadienoyl-CoA + L-carnitine <-> (8Z,11Z)-eicosadienoylcarnitine + CoA  (cytosol)
   Genes: CPT1A or CPT1C or CPT1B

27. MAR02693, EC 2.3.1.21
   (5Z,8Z,11Z)-eicosatrienoyl-CoA + L-carnitine <-> (5Z,8Z,11Z)-eicosatrienoylcarnitine + CoA  (cytosol)
   Genes: CPT1A or CPT1C or CPT1B

28. MAR02699, EC 2.3.1.21
   CoA + heneicosanoylcarnitine <-> heneicosanoyl-CoA + L-carnitine  (cytosol)
   Genes: CPT1A or CPT1C or CPT1B

29. MAR02702, EC 2.3.1.21
   CoA + docosanoylcarnitine <-> docosanoyl-CoA + L-carnitine  (cytosol)
   Genes: CPT1A or CPT1C or CPT1B

30. MAR02705, EC 2.3.1.21
   (13Z)-docosenoyl-CoA + L-carnitine <-> CoA + docosenoylcarnitine  (cytosol)
   Genes: CPT1A or CPT1C or CPT1B

31. MAR02708, EC 2.3.1.21
   (11Z)-docosenoyl-CoA + L-carnitine <-> CoA + docosenoylcarnitine(11)  (cytosol)
   Genes: CPT1A or CPT1C or CPT1B

32. MAR02711, EC 2.3.1.21
   CoA + octadecatrienoylcarnitine <-> L-carnitine + linolenoyl-CoA  (cytosol)
   Genes: CPT1A or CPT1C or CPT1B

33. MAR02714, EC 2.3.1.21
   (6Z,9Z,12Z,15Z)-octadecatetraenoyl-CoA + L-carnitine <-> (6Z,9Z,12Z,15Z)-octadecatetraenoylcarnitine + CoA  (cytosol)
   Genes: CPT1A or CPT1C or CPT1B

34. MAR02717, EC 2.3.1.21
   (8Z,11Z,14Z,17Z)-eicosatetraenoyl-CoA + L-carnitine <-> (8Z,11Z,14Z,17Z)-eicosatetraenoylcarnitine + CoA  (cytosol)
   Genes: CPT1A or CPT1C or CPT1B

35. MAR02720, EC 2.3.1.21
   (5Z,8Z,11Z,14Z,17Z)-eicosapentaenoyl-CoA + L-carnitine <-> (5Z,8Z,11Z,14Z,17Z)-eicosapentaenoylcarnitine + CoA  (cytosol)
   Genes: CPT1A or CPT1C or CPT1B

36. MAR02726, EC 2.3.1.21
   (7Z,10Z,13Z,16Z,19Z)-docosapentaenoyl-CoA + L-carnitine <-> (7Z,10Z,13Z,16Z,19Z)-docosapentaenoylcarnitine + CoA  (cytosol)
   Genes: CPT1A or CPT1C or CPT1B

37. MAR02730, EC 2.3.1.21
   (4Z,7Z,10Z,13Z,16Z,19Z)-docosahexaenoyl-CoA + L-carnitine <-> CoA + docosahexaenoylcarnitine  (cytosol)
   Genes: CPT1A or CPT1C or CPT1B

38. MAR02733, EC 2.3.1.21
   (11Z,14Z,17Z)-eicosatrienoyl-CoA + L-carnitine <-> (11Z,14Z,17Z)-eicosatrienoylcarnitine + CoA  (cytosol)
   Genes: CPT1A or CPT1C or CPT1B

39. MAR02736, EC 2.3.1.21
   13,16,19-docosatrienoyl-CoA + L-carnitine <-> 13,16,19-docosatrienoylcarnitine + CoA  (cytosol)
   Genes: CPT1A or CPT1C or CPT1B

40. MAR02739, EC 2.3.1.21
   10,13,16,19-docosatetraenoyl-CoA + L-carnitine <-> 10,13,16,19-docosatetraenoylcarnitine + CoA  (cytosol)
   Genes: CPT1A or CPT1C or CPT1B

41. MAR02746, EC 2.3.1.21
   CoA + gamma-linolenoylcarnitine <-> gamma-linolenoyl-CoA + L-carnitine  (cytosol)
   Genes: CPT1A or CPT1C or CPT1B

42. MAR02755, EC 2.3.1.21
   arachidonyl-carnitine + CoA <-> arachidonyl-CoA + L-carnitine  (cytosol)
   Genes: CPT1A or CPT1C or CPT1B
   Evidence: PMID 1735445, 1988962, 2355017, 6361812, 7892212

43. MAR02759, EC 2.3.1.21
   (7Z,10Z,13Z,16Z)-docosatetraenoyl-CoA + L-carnitine <-> CoA + ocosatetraenoylcarnitine  (cytosol)
   Genes: CPT1A or CPT1C or CPT1B

44. MAR02762, EC 2.3.1.21
   (4Z,7Z,10Z,13Z,16Z)-docosapentaenoyl-CoA + L-carnitine <-> (4Z,7Z,10Z,13Z,16Z)-docosapentaenoylcarnitine + CoA  (cytosol)
   Genes: CPT1A or CPT1C or CPT1B

45. MAR02768, EC 2.3.1.21
   (11Z,14Z)-eicosadienoyl-CoA + L-carnitine <-> CoA + eicosadienoylcarnitine  (cytosol)
   Genes: CPT1A or CPT1C or CPT1B

46. MAR02771, EC 2.3.1.21
   (13Z,16Z)-docosadienoyl-CoA + L-carnitine <-> (13Z,16Z)-docosadienoylcarnitine + CoA + H+  (cytosol)
   Genes: CPT1A or CPT1C or CPT1B

47. MAR02774, EC 2.3.1.21
   10,13,16-docosatrienoyl-CoA + L-carnitine <-> 10,13,16-docosatrienoylcarnitine + CoA  (cytosol)
   Genes: CPT1A or CPT1C or CPT1B

48. MAR02877, EC 2.3.1.21
   12,15,18,21-tetracosatetraenoyl-CoA + L-carnitine <-> 12,15,18,21-tetracosatetraenoylcarnitine + CoA  (cytosol)
   Genes: CPT1A or CPT1C or CPT1B

49. MAR03032, EC 2.3.1.21
   CoA + L-octanoylcarnitine <-> L-carnitine + octanoyl-CoA  (cytosol)
   Genes: CPT1A or CPT1C or CPT1B
   Evidence: PMID 1735445, 1988962, 2355017, 6361812, 7892212

50. MAR03521
   4(R),8-dimethyl-nonanoyl-CoA + L-carnitine <-> 4,8-dimethylnonanoylcarnitine + CoA  (cytosol)

51. MAR02594, EC 2.3.1.21
   CoA + O-propanoylcarnitine -> L-carnitine + propanoyl-CoA  (cytosol)
   Genes: CPT1A or CPT1C or CPT1B
   Evidence: PMID 12133002, 4475632, 5810070 Closed in the default model.

52. MAR02599, EC 2.3.1.21
   CoA + malonyl-carnitin -> L-carnitine + malonyl-CoA  (cytosol)
   Genes: CPT1A or CPT1C or CPT1B
   Evidence: PMID 1735445, 1988962, 2355017, 6361812, 7892212 Closed in the default model.

53. MAR02602, EC 2.3.1.21
   CoA + dodecanoylcarnitine -> lauroyl-CoA + L-carnitine  (cytosol)
   Genes: CPT1A or CPT1C or CPT1B Closed in the default model.

54. MAR02608, EC 2.3.1.21
   CoA + tetradecanoylcarnitine -> L-carnitine + myristoyl-CoA  (cytosol)
   Genes: CPT1A or CPT1C or CPT1B Closed in the default model.

55. MAR02742, EC 2.3.1.21
   CoA + linoleic-carnitine -> L-carnitine + linoleoyl-CoA  (cytosol)
   Genes: CPT1A or CPT1C or CPT1B
   Evidence: PMID 1735445, 1988962, 2355017, 6361812, 7892212 Closed in the default model.

56. MAR02752, EC 2.3.1.21
   CoA + eicosatrienoylcarnitine -> dihomo-gamma-linolenoyl-CoA + L-carnitine  (cytosol)
   Genes: CPT1A or CPT1C or CPT1B Closed in the default model.